One subsystem of 490.6 (emmamglass/PATHGENN), a genome-scale metabolic model of Neisseria sicca: 10 reactions and 15 genes.
The model file names no subsystems; reactions are grouped by the subsystem or pathway that their identifiers have in BiGG, VMH, KEGG or MetaCyc, so a group may be only a fragment of its pathway.
The model names genes by KEGG entries, such as nsi:A6J88_02450. These are probably homologs, not this organism's own genes.

reaction | equation | compartment | EC | gene rule | PMID
(S)-2,3,4,5-tetrahydropyridine-2,6-dicarboxylate:NAD(P)+ oxidoreductase | tetrahydrodipicolinate + NAD ⇌ NADH + Dihydrodipicolinate + H+ | cytosol | 1.3.1.26 | nsi:A6J88_02450 | -
(S)-2,3,4,5-tetrahydropyridine-2,6-dicarboxylate:NAD(P)+ oxidoreductase | NADP + tetrahydrodipicolinate ⇌ NADPH + H+ + Dihydrodipicolinate | cytosol | 1.3.1.26 | nsi:A6J88_02450 | -
Succinyl-Coa:2,3,4,5-Tetrahydropyridine-2,6-Dicarboxylate N-Succinyltransferase | H2O + Succinyl-CoA + tetrahydrodipicolinate ⇌ N-Succinyl-L-2-amino-6-oxopimelate + CoA | cytosol | 2.3.1.117 | nsi:A6J88_01440 or sper:EW093_11820 | -
N-Succinyl-L-2,6-Diaminoheptanedioate:2-Oxoglutarate Amino-Transferase | N-Succinyl-L-2,6-diaminopimelate + 2-Oxoglutarate ⇌ L-Glutamate + N-Succinyl-L-2-amino-6-oxopimelate | cytosol | 2.6.1.17 | nsi:A6J88_09385 or nsi:A6J88_07875 | -
2-Aminoadipic Aminotransferase | L-2-Aminoadipate + 2-Oxoglutarate ⇌ 2-Oxoadipate + L-Glutamate | cytosol | 2.6.1.39 | anr:Ana3638_18210 | -
N-Succinyl-LL-2,6-diaminoheptanedioate amidohydrolase | N-Succinyl-L-2,6-diaminopimelate + H2O ⇌ Succinate + LL-2,6-Diaminopimelate | cytosol | 3.5.1.18 | nsi:A6J88_12945 | -
DAPE | LL-2,6-Diaminopimelate ⇌ meso-2,6-Diaminopimelate | cytosol | 5.1.1.7 | nsi:A6J88_12640 | -
Udp-N-Acetylmuramoyl-L-Alanyl-D-Glutamate:(L)-Meso-2,6-Diaminoheptanedioate Gamma-Ligase (Adp-Forming) | meso-2,6-Diaminopimelate + UDP-N-acetylmuramoyl-L-alanyl-D-glutamate + ATP → UDP-N-acetylmuramoyl-L-alanyl-D-gamma-glutamyl-meso-2-6-diaminopimelate + ADP + Phosphate + H+ | cytosol | 6.3.2.13 | nsi:A6J88_04645 or smur:BWP33_05770 | -
UDP-N-acetylmuramoyl-L-alanyl-D-glutamyl-meso-2,6-diaminopimeloyl-D-alanyl-D-alanine synthetase | Ala-Ala + ATP + UDP-N-acetylmuramoyl-L-alanyl-D-gamma-glutamyl-meso-2-6-diaminopimelate ⇌ UDP-N-acetylmuramoyl-L-alanyl-D-glutamyl-6-carboxy-L-lysyl-D-alanyl- D-alanine + ADP + Phosphate + H+ | cytosol | 6.3.2.10, 6.3.2.15 | hmo:HM1_1592 or net:Neut_0908 or nsi:A6J88_04665 or halk:CUU95_12670 | -
DAP-decarboxylase | H+ + meso-2,6-Diaminopimelate → L-Lysine + CO2 | cytosol | 4.1.1.20 | nsi:A6J88_13315 | -

Genes: nsi:A6J88_02450, nsi:A6J88_04645, smur:BWP33_05770, nsi:A6J88_12640, hmo:HM1_1592, net:Neut_0908, nsi:A6J88_04665, halk:CUU95_12670, nsi:A6J88_01440, sper:EW093_11820, anr:Ana3638_18210, nsi:A6J88_09385, nsi:A6J88_07875, nsi:A6J88_12945, nsi:A6J88_13315

Subsystem: Lysine biosynthesis